Pyruvate metabolism in an organism or community that the file does not name
Subsystem of AAA044O16 (joshamilton/Hamilton_acI_2017), a genome-scale metabolic model of an organism or community that the file does not name. It holds 3 reactions and 3 genes.
The model file names no subsystems; reactions are grouped by the subsystem or pathway that their identifiers have in BiGG, VMH, KEGG or MetaCyc, so a group may be only a fragment of its pathway.

1. S-(2-Hydroxyacyl)glutathione hydrolase, EC 3.1.2.6
   (R)-S-Lactoylglutathione → GSH + D-Lactate  (cytosol)
   Genes: AAA044O16_CDS_2724

2. (S)-Malate:NADP+ oxidoreductase(oxaloacetate-decarboxylating), EC 1.1.1.40
   L-Malate → Pyruvate  (cytosol)
   Genes: AAA044O16_CDS_1754

3. Orthophosphate:oxaloacetate carboxyl-lyase (phosphorylating), EC 4.1.1.31
   Oxaloacetate ⇌ Phosphoenolpyruvate  (cytosol)
   Genes: AAA044O16_CDS_2191